# Cardiolipin Biosynthesis CL(14:0/18:4(6Z,9Z,12Z,15Z)/18:4(6Z,9Z,12Z,15Z)/20:4(5Z,8Z,11Z,14Z)) (PW277569)

Organism: Mus musculus
Category: Metabolic
Propagated by homology from PW203069

## Reactions among these elements
1. Dihydroxyacetone phosphate + NADH => Glycerol 3-phosphate + NAD; enzyme: Glycerol-3-phosphate dehydrogenase [NAD(+)], cytoplasmic (Gpd1)
2. Tetradecanoyl-CoA  + Glycerol 3-phosphate => Coenzyme A + LysoPA(14:0/0:0); enzyme: Glycerol-3-phosphate acyltransferase (Gpam), glycerol-3-phosphate acyltransferase
3. LysoPA(14:0/0:0) + Stearidonoyl-CoA => Coenzyme A + PA(14:0/18:4(6Z,9Z,12Z,15Z)); enzyme: 1-Acyl-sn-glycerol-3-phosphate acyltransferase epsilon

## Proteins
Glycerol-3-phosphate dehydrogenase [NAD(+)], cytoplasmic (Gpd1, P13707); Glycerol-3-phosphate dehydrogenase [NAD(+)], cytoplasmic (Gpd1, Q5DTS5); 1-Acyl-sn-glycerol-3-phosphate acyltransferase epsilon (Agpat5, Q9D1E8); 1-acyl-sn-glycerol-3-phosphate acyltransferase epsilon (Agpat5, Q8CGN6); Phosphatidate cytidylyltransferase 2 (Cds2, Q99L43); Phosphatidate cytidylyltransferase 2 (Cds2, Q6NSU1); CDP-diacylglycerol--glycerol-3-phosphate 3-phosphatidyltransferase, mitochondrial (Pgs1, Q8BHF7); CDP-diacylglycerol--glycerol-3-phosphate 3-phosphatidyltransferase, mitochondrial (Pgs1, Q8R4R7); Phosphatidylglycerophosphatase and protein-tyrosine phosphatase 1 (Ptpmt1, Q66GT5); Phosphatidylglycerophosphatase and protein-tyrosine phosphatase 1 (Ptpmt1, Q9D622); Glycerol-3-phosphate acyltransferase; Cardiolipin synthase

## Genes in the diagram
Gpam, Crls1

## Metabolites
Coenzyme A; Cytidine monophosphate; Cytidine triphosphate; Dihydroxyacetone phosphate; Glycerol 3-phosphate; Hydrogen Ion; LysoPA(14:0/0:0); NAD; NADH; PA(14:0/18:4(6Z,9Z,12Z,15Z)); PG(16:0/16:0); Phosphate; Pyrophosphate; Stearidonoyl-CoA; Tetradecanoyl-CoA ; Water

## Summary
Cardiolipin (CL) is an important component of the inner mitochondrial membrane where it constitutes about 20% of the total lipid composition. It is essential for the optimal function of numerous enzymes that are involved in mitochondrial energy metabolism (Wikipedia). Cardiolipin biosynthesis occurs mainly in the mitochondria, but there also exists an alternative synthesis route for CDP-diacylglycerol that takes place in the endoplasmic reticulum. This second route may supplement this pathway. All membrane-localized enzymes are coloured dark green in the image. First, dihydroxyacetone phosphate (or glycerone phosphate) from glycolysis is used by the cytosolic enzyme glycerol-3-phosphate dehydrogenase [NAD(+)] to synthesize sn-glycerol 3-phosphate. Second, the mitochondrial outer membrane enzyme glycerol-3-phosphate acyltransferase esterifies an acyl-group to the sn-1 position of sn-glycerol 3-phosphate to form 1-acyl-sn-glycerol 3-phosphate (lysophosphatidic acid or LPA). Third, the enzyme 1-acyl-sn-glycerol-3-phosphate acyltransferase converts LPA into phosphatidic acid (PA or 1,2-diacyl-sn-glycerol 3-phosphate) by esterifying an acyl-group to the sn-2 position of the glycerol backbone. PA is then transferred to the inner mitochondrial membrane to continue cardiolipin synthesis. Fourth, magnesium-dependent phosphatidate cytidylyltransferase catalyzes the conversion of PA into CDP-diacylglycerol. Fifth, CDP-diacylglycerol--glycerol-3-phosphate 3-phosphatidyltransferase synthesizes phosphatidylglycerophosphate (PGP). Sixth, phosphatidylglycerophosphatase and protein-tyrosine phosphatase dephosphorylates PGP to form phosphatidylglycerol (PG). Last, cardiolipin synthase catalyzes the synthesis of cardiolipin by transferring a phosphatidyl group from a second CDP-diacylglycerol to PG. It requires a divalent metal cation cofactor.